Propanoate metabolism in an organism or community that the file does not name
Subsystem of Model Exported from COBRA Toolbox (ashi198/GSMM_internship), a genome-scale metabolic model of an organism or community that the file does not name. It holds 19 reactions and 23 genes.
The model file names no subsystems; reactions are grouped by the subsystem or pathway that their identifiers have in BiGG, VMH, KEGG or MetaCyc, so a group may be only a fragment of its pathway.

reaction | equation | compartment | EC | gene rule | PMID
R00409: (2S,3R)-3-hydroxybutane-1,2,3-tricarboxylate pyruvate-lyase (succinate-forming) | (2S,3R)-3-Hydroxybutane-1,2,3-tricarboxylate <-> Pyruvate + Succinate | unknownCompartment1 | - | COBRAProtein354 | -
R00353: malonyl-CoA:pyruvate carboxytransferase | Pyruvate + Malonyl-CoA <-> Acetyl-CoA + Oxaloacetate | unknownCompartment1 | - | COBRAProtein643 | -
R00930: (S)-2-Methyl-3-oxopropanoyl-CoA:pyruvate carboxyltransferase | Pyruvate + (S)-Methylmalonyl-CoA <-> Oxaloacetate + Propanoyl-CoA | unknownCompartment1 | - | COBRAProtein643 | -
R00931: propanoyl-CoA:oxaloacetate C-propanoyltransferase (thioester-hydrolysing, 1-carboxyethyl-forming); | CoA + 2-Methylcitrate <-> H2O + Oxaloacetate + Propanoyl-CoA | unknownCompartment1 | - | COBRAProtein493 | -
R00920: propanoate:CoA ligase (ADP-forming) | ATP + CoA + Propanoate <-> ADP + Orthophosphate + Propanoyl-CoA | unknownCompartment1 | - | COBRAProtein619 | -
R00921: propanoyl-CoA:phosphate propanoyltransferase | Orthophosphate + Propanoyl-CoA <-> CoA + Propanoyl phosphate | unknownCompartment1 | - | COBRAProtein195 or COBRAProtein196 | -
R01353: ATP:propanoate phosphotransferase | ATP + Propanoate <-> ADP + Propanoyl phosphate | unknownCompartment1 | - | COBRAProtein317 or COBRAProtein318 | -
R00926: Propionyladenylate:CoA propionyltransferase | CoA + Propionyladenylate <-> AMP + Propanoyl-CoA | unknownCompartment1 | - | COBRAProtein611 or COBRAProtein612 | -
R06987: propanoyl-CoA:formate C-propanoyltransferase | CoA + 2-Oxobutanoate <-> Formate + Propanoyl-CoA | unknownCompartment1 | - | COBRAProtein216 | -
R00997: 1-aminocyclopropane-1-carboxylate aminohydrolase (isomerizing); | H2O + 1-Aminocyclopropane-1-carboxylate <-> Ammonia + 2-Oxobutanoate | unknownCompartment1 | - | COBRAProtein448 | -
R01016: glycerone-phosphate phosphate-lyase (methylglyoxal-forming) | Glycerone phosphate <-> Orthophosphate + Methylglyoxal | unknownCompartment1 | - | COBRAProtein533 | -
R02528: aldose reductase (methylglyoxal) | NADPH + H+ + Methylglyoxal <-> NADP+ + Hydroxyacetone | unknownCompartment1 | - | COBRAProtein51 | -
R10718: hydroxyacetone:NAD+ 1-oxidoreductase | NADH + H+ + Methylglyoxal <-> NAD+ + Hydroxyacetone | unknownCompartment1 | - | COBRAProtein55 or COBRAProtein794 | -
R01354: ATP:propanoate adenylyltransferase | ATP + Propanoate <-> Diphosphate + Propionyladenylate | unknownCompartment1 | - | COBRAProtein611 or COBRAProtein612 | -
R02257: Propane-1,2-diol:NAD+ oxidoreductase | NAD+ + Propane-1,2-diol <-> NADH + H+ + (S)-Lactaldehyde | unknownCompartment1 | - | COBRAProtein47 | -
R02377: Propane-1,3-diol:NAD+ 1-oxidoreductase | NAD+ + Propane-1-ol <-> NADH + H+ + Propanal | unknownCompartment1 | - | COBRAProtein47 or COBRAProtein48 | -
R10702: propane,NADH:oxygen oxidoreductase (2-hydroxylating) | NADH + Oxygen + H+ + Propane <-> H2O + NAD+ + Propan-2-ol | unknownCompartment1 | - | COBRAProtein166 or COBRAProtein167 or COBRAProtein168 | -
R01550: propan-2-ol:NADP+ oxidoreductase | NADPH + H+ + Acetone <-> NADP+ + Propan-2-ol | unknownCompartment1 | - | COBRAProtein2 | -
R10703: propan-2-ol:NAD+ oxidoreductase | NAD+ + Propan-2-ol <-> NADH + H+ + Acetone | unknownCompartment1 | - | COBRAProtein2 or COBRAProtein86 | -

Genes: COBRAProtein643, COBRAProtein354, COBRAProtein619, COBRAProtein195, COBRAProtein196, COBRAProtein611, COBRAProtein612, COBRAProtein493, COBRAProtein448, COBRAProtein533, COBRAProtein317, COBRAProtein318, COBRAProtein2, COBRAProtein47, COBRAProtein48, COBRAProtein51, COBRAProtein216, COBRAProtein166, COBRAProtein167, COBRAProtein168, COBRAProtein86, COBRAProtein55, COBRAProtein794